Drug metabolism - cytochrome P450 in Lacticaseibacillus rhamnosus
Subsystem of Lactobacillus rhamnosus strain 943_LRHA (Tjmoutinho/Lactobacillus), a genome-scale metabolic model of Lacticaseibacillus rhamnosus. It holds 3 reactions and 2 genes.
The model file names no subsystems; reactions are grouped by the subsystem or pathway that their identifiers have in BiGG, VMH, KEGG or MetaCyc, so a group may be only a fragment of its pathway.

reaction | equation | compartment | EC | gene rule | PMID
4-hydroxy-5-phenyltetrahydro-1,3-oxazin-2-one:NAD+ oxidoreductase | NAD + 4-Hydroxy-5-phenyltetrahydro-1,3-oxazin-2-one <-> NADH + H+ + 5-Phenyl-1,3-oxazinane-2,4-dione | cytosol | 1.1.1.1 | 47715__SBML_DOTvSBML_DOT__peg_._1379 or 47715__SBML_DOTvSBML_DOT__peg_._2267 | -
alcophosphamide:NAD+ oxidoreductase | NADH + H+ + Aldophosphamide <-> NAD + Alcophosphamide | cytosol | 1.1.1.1 | 47715__SBML_DOTvSBML_DOT__peg_._1379 or 47715__SBML_DOTvSBML_DOT__peg_._2267 | -
2-phenyl-1,3-propanediol monocarbamate:NAD+ oxidoreductase | NAD + 2-Phenyl-1,3-propanediol monocarbamate <-> NADH + H+ + 3-Carbamoyl-2-phenylpropionaldehyde | cytosol | 1.1.1.1 | 47715__SBML_DOTvSBML_DOT__peg_._1379 or 47715__SBML_DOTvSBML_DOT__peg_._2267 | -